Path2Models BMID000000142034: Benzoate degradation
Organism: Pseudomonas putida (strain W619)
34 reactions and 103 genes.
The model assigns no subsystems; reactions are grouped by the KEGG pathway of their KEGG reaction, so a group may be only a fragment of its pathway. Arrows are two-way because the pipeline did not curate directions.

1. (S)-3-Hydroxybutanoyl-CoA hydro-lyase, EC 4.2.1.-, 4.2.1.116, 4.2.1.17, 4.2.1.55
   H2O + crotonoyl-CoA(4-) ⇌ (S)-3-hydroxybutanoyl-CoA(4-)  (intracellular)
   Genes: PputW619_1454 or PputW619_1652 or PputW619_1841 or PputW619_2625 or PputW619_3343 or PputW619_3454 or MetaCyc_GHHJ_1065_MONOMER or MetaCyc_GHHJ_1475_MONOMER or MetaCyc_GHHJ_1885_MONOMER or MetaCyc_GHHJ_2670_MONOMER or MetaCyc_GHHJ_2683_MONOMER or MetaCyc_GHHJ_2928_MONOMER or MetaCyc_GHHJ_3387_MONOMER or MetaCyc_GHHJ_3505_MONOMER

2. (S)-3-Hydroxybutanoyl-CoA:NADP+ oxidoreductase, EC 1.1.1.157, 1.1.1.35
   H(+) + acetoacetyl-CoA(4-) + NADPH ⇌ (S)-3-hydroxybutanoyl-CoA(4-) + NADP(+)  (intracellular)
   Genes: PputW619_2195 or PputW619_2627 or PputW619_4530 or PputW619_4906 or PputW619_1652

3. 4-hydroxybenzoate,NADPH:oxygen oxidoreductase (3-hydroxylating), EC 1.14.13.2, 1.14.13.33
   H2O + 3,4-dihydroxybenzoate + NADP(+) ⇌ H(+) + 4-hydroxybenzoate + dioxygen + NADPH  (intracellular)
   Genes: PputW619_1946 or MetaCyc_GHHJ_1990_MONOMER

4. 4-Hydroxybenzoyl-CoA hydrolase, EC 3.1.2.23
   H2O + 4-hydroxybenzoyl-CoA(4-) ⇌ H(+) + CoA + 4-hydroxybenzoate  (intracellular)
   Genes: PputW619_3997

5. 4-Hydroxybenzoate:CoA ligase (AMP-forming), EC 6.2.1.27
   diphosphate(3-) + AMP + 4-hydroxybenzoyl-CoA(4-) ⇌ CoA + 4-hydroxybenzoate + ATP  (intracellular)
   Genes: PputW619_3997

6. 4-hydroxybenzoate,NADH:oxygen oxidoreductase (3-hydroxylating), EC 1.14.13.33
   H2O + 3,4-dihydroxybenzoate + NAD(+) ⇌ H(+) + NADH(2-) + 4-hydroxybenzoate + dioxygen  (intracellular)
   Genes: PputW619_1946

7. (1R,6S)-1,6-dihydroxycyclohexa-2,4-diene-1-carboxylate:NAD+ oxidoreductase (decarboxylating), EC 1.3.1.25
   NADH(2-) + CO(2) + catechol ⇌ (1R,6S)-1,6-dihydroxycyclohexa-2,4-diene-1-carboxylate + NAD(+)  (intracellular)
   Genes: PputW619_2707 or MetaCyc_GHHJ_2751_MONOMER

8. R05621, EC 1.14.12.10
   H(+) + NADH(2-) + benzoate + dioxygen ⇌ (1R,6S)-1,6-dihydroxycyclohexa-2,4-diene-1-carboxylate + NAD(+)  (intracellular)
   Genes: PputW619_2708 or PputW619_2709 or PputW619_2710 or MetaCyc_GHHJ_2754_MONOMER or MetaCyc_GHHJ_2753_MONOMER

9. R05622, EC 1.14.12.10
   H(+) + benzoate + dioxygen + NADPH ⇌ (1R,6S)-1,6-dihydroxycyclohexa-2,4-diene-1-carboxylate + NADP(+)  (intracellular)
   Genes: PputW619_2708 or PputW619_2709 or PputW619_2710

10. 4-carboxy-2-hydroxymuconate semialdehyde hemiacetal:NADP+ 2-oxidoreductase, EC 1.1.1.312, 1.2.1.45
   H(+) + 2-oxo-2H-pyran-4,6-dicarboxylate + NADPH ⇌ 4-carboxy-2-hydroxymuconate semialdehyde hemiacetal + NADP(+)  (intracellular)

11. 2-Hydroxy-2-hydropyrone-4,6-dicarboxylate lyase (decyclizing), EC 5.5.1.1
   4-carboxy-2-hydroxymuconate semialdehyde hemiacetal ⇌ 4-Carboxy-2-hydroxymuconate semialdehyde  (intracellular)

12. Protocatechuate:oxygen 4,5-oxidoreductase (decyclizing), EC 1.13.11.8
   H(+) + 4-Carboxy-2-hydroxymuconate semialdehyde ⇌ 3,4-dihydroxybenzoate + dioxygen  (intracellular)
   Genes: MetaCyc_GHHJ_2076_MONOMER

13. Protocatechuate:oxygen 3,4-oxidoreductase (decyclizing), EC 1.13.11.3
   2 H(+) + 3-carboxy-cis,cis-muconate(3-) ⇌ 3,4-dihydroxybenzoate + dioxygen  (intracellular)
   Genes: PputW619_0780 or PputW619_0781 or MetaCyc_GHHJ_790_MONOMER or MetaCyc_GHHJ_791_MONOMER

14. Catechol:oxygen 1,2-oxidoreductase(decyclizing), EC 1.13.11.1
   2 H(+) + cis,cis-muconate ⇌ catechol + dioxygen  (intracellular)
   Genes: PputW619_2703 or MetaCyc_GHHJ_2747_MONOMER

15. 2-aminobenzenesulfonate, NADH:oxygen oxidoreductase (2,3-hydroxylating, ammonia-forming), EC 1.14.12.14
   2 H(+) + NADH(2-) + 2-aminobenzenesulfonate + dioxygen ⇌ NH4(+) + 2,3-dihydroxybenzenesulfonate + NAD(+)  (intracellular)

16. 2-Hydroxymuconate semialdehyde:NAD+ 6-oxidoreductase, EC 1.2.1.-, 1.2.1.32, 1.2.1.85
   2-Hydroxymuconate semialdehyde + H2O + NAD(+) ⇌ H(+) + NADH(2-) + (3E)-2-oxohex-3-enedioate  (intracellular)
   Genes: PputW619_2012 or MetaCyc_GHHJ_2058_MONOMER

17. R03966, EC 5.3.2.-, 5.3.2.6
   (3E)-2-oxohex-3-enedioate ⇌ (3E)-2-oxohex-3-enedioate  (intracellular)
   Genes: PputW619_2365 or MetaCyc_GHHJ_2411_MONOMER

18. 4-Oxalocrotonate carboxy-lyase, EC 4.1.1.77
   H(+) + (3E)-2-oxohex-3-enedioate ⇌ CO(2) + 2-Hydroxy-2,4-pentadienoate  (intracellular)
   Genes: PputW619_2010 or MetaCyc_GHHJ_2028_MONOMER or MetaCyc_GHHJ_2056_MONOMER or MetaCyc_GHHJ_2057_MONOMER

19. R02601, EC 4.2.1.-, 4.2.1.80
   H2O + 2-Hydroxy-2,4-pentadienoate ⇌ 4-hydroxy-2-oxopentanoate  (intracellular)
   Genes: PputW619_1982 or PputW619_2011 or MetaCyc_GHHJ_2028_MONOMER

20. 4-hydroxy-2-oxopentanoate pyruvate-lyase (acetaldehyde-forming), EC 4.1.3.39
   pyruvate + acetaldehyde ⇌ 4-hydroxy-2-oxopentanoate  (intracellular)
   Genes: PputW619_1984 or PputW619_2007 or MetaCyc_GHHJ_2030_MONOMER or MetaCyc_GHHJ_2053_MONOMER

21. 4-Carboxymuconolactone carboxy-lyase, EC 4.1.1.44
   H(+) + 2-(carboxylatomethyl)-5-oxo-2,5-dihydro-2-furoate(2-) ⇌ CO(2) + 5-oxo-4,5-dihydro-2-furylacetate  (intracellular)
   Genes: PputW619_1021 or PputW619_2255 or PputW619_2296 or PputW619_3089 or PputW619_4526 or MetaCyc_GHHJ_2301_MONOMER or MetaCyc_GHHJ_2342_MONOMER or MetaCyc_GHHJ_3132_MONOMER or MetaCyc_GHHJ_4591_MONOMER or MetaCyc_GHHJ_1032_MONOMER

22. 4-carboxymethylbut-3-en-4-olide enol-lactonohydrolase, EC 3.1.1.24
   H2O + 5-oxo-4,5-dihydro-2-furylacetate ⇌ H(+) + 3-oxoadipate  (intracellular)
   Genes: PputW619_1020 or MetaCyc_GHHJ_1031_MONOMER

23. Succinyl-CoA:3-oxoadipate CoA-transferase, EC 2.8.3.6
   3-oxoadipate + succinyl-CoA(5-) ⇌ 3-oxoadipyl-CoA(5-) + succinate(2-)  (intracellular)
   Genes: PputW619_2596 or PputW619_2597

24. Succinyl-CoA:acetyl-CoA C-acyltransferase, EC 2.3.1.-, 2.3.1.16, 2.3.1.174
   CoA + 3-oxoadipyl-CoA(5-) ⇌ acetyl-CoA(4-) + succinyl-CoA(5-)  (intracellular)
   Genes: PputW619_1017 or PputW619_1653 or PputW619_2629

25. Acetyl-CoA:acetyl-CoA C-acetyltransferase, EC 2.3.1.16, 2.3.1.9
   CoA + acetoacetyl-CoA(4-) ⇌ 2 acetyl-CoA(4-)  (intracellular)
   Genes: PputW619_0803 or PputW619_2050 or PputW619_2196 or PputW619_3344 or PputW619_3456 or PputW619_4582

26. acetaldehyde:NAD+ oxidoreductase (CoA-acetylating), EC 1.2.1.10
   H(+) + NADH(2-) + acetyl-CoA(4-) ⇌ CoA + acetaldehyde + NAD(+)  (intracellular)
   Genes: PputW619_1983 or PputW619_2008 or MetaCyc_GHHJ_192_MONOMER or MetaCyc_GHHJ_213_MONOMER or MetaCyc_GHHJ_346_MONOMER or MetaCyc_GHHJ_599_MONOMER or MetaCyc_GHHJ_2029_MONOMER or MetaCyc_GHHJ_2044_MONOMER or MetaCyc_GHHJ_2054_MONOMER or MetaCyc_GHHJ_2094_MONOMER or MetaCyc_GHHJ_2303_MONOMER or MetaCyc_GHHJ_2332_MONOMER or MetaCyc_GHHJ_2683_MONOMER or MetaCyc_GHHJ_2739_MONOMER or MetaCyc_GHHJ_2861_MONOMER or MetaCyc_GHHJ_2916_MONOMER or MetaCyc_GHHJ_2938_MONOMER or MetaCyc_GHHJ_2970_MONOMER or MetaCyc_GHHJ_3155_MONOMER or MetaCyc_GHHJ_4539_MONOMER

27. 5-oxo-2,5-dihydrofuran-2-acetate delta3-delat2-isomerase, EC 5.3.3.4
   5-oxo-2,5-dihydro-2-furylacetate ⇌ 5-oxo-4,5-dihydro-2-furylacetate  (intracellular)
   Genes: PputW619_2704 or MetaCyc_GHHJ_2748_MONOMER

28. 4-carboxy-4-hydroxy-2-oxoadipate oxaloacetate-lyase (pyruvate-forming), EC 4.1.3.17, 4.1.3.-
   pyruvate + oxaloacetate ⇌ 2-hydroxy-4-oxobutane-1,2,4-tricarboxylate  (intracellular)
   Genes: PputW619_2027 or MetaCyc_GHHJ_2073_MONOMER

29. R04399, EC 4.2.1.-, 4.2.1.83
   (1E)-4-oxobut-1-ene-1,2,4-tricarboxylate + H2O ⇌ 2-hydroxy-4-oxobutane-1,2,4-tricarboxylate  (intracellular)
   Genes: PputW619_2028 or MetaCyc_GHHJ_2074_MONOMER

30. 4-hydroxy-4-methyl-2-oxoglutarate pyruvate-lyase (pyruvate-forming), EC 4.1.3.17
   2 pyruvate ⇌ 4-hydroxy-4-methyl-2-oxoglutarate(2-)  (intracellular)
   Genes: PputW619_2027

31. 2-Carboxy-2,5-dihydro-5-oxofuran-2-acetate lyase (decyclizing), EC 5.5.1.2
   H(+) + 3-carboxy-cis,cis-muconate(3-) ⇌ 2-(carboxylatomethyl)-5-oxo-2,5-dihydro-2-furoate(2-)  (intracellular)
   Genes: PputW619_1019 or MetaCyc_GHHJ_1030_MONOMER

32. 2,5-Dihydro-5-oxofuran-2-acetate lyase (decyclizing), EC 5.5.1.1
   H(+) + cis,cis-muconate ⇌ 5-oxo-2,5-dihydro-2-furylacetate  (intracellular)
   Genes: PputW619_2705 or MetaCyc_GHHJ_2749_MONOMER

33. R07839, EC 5.3.3.16
   (1E)-4-oxobut-1-ene-1,2,4-tricarboxylate ⇌ (1E)-4-oxobut-1-ene-1,2,4-tricarboxylate  (intracellular)
   Genes: PputW619_2026

34. 2-pyrone-4,6-dicarboxylate lactonohydrolase, EC 3.1.1.57
   H(+) + (1E)-4-oxobut-1-ene-1,2,4-tricarboxylate ⇌ 2-oxo-2H-pyran-4,6-dicarboxylate + H2O  (intracellular)
   Genes: MetaCyc_GHHJ_1480_MONOMER

Genes: PputW619_1454, PputW619_1652, PputW619_1841, PputW619_2625, PputW619_3343, PputW619_3454, MetaCyc_GHHJ_1065_MONOMER, MetaCyc_GHHJ_1475_MONOMER, MetaCyc_GHHJ_1885_MONOMER, MetaCyc_GHHJ_2670_MONOMER, MetaCyc_GHHJ_2683_MONOMER, MetaCyc_GHHJ_2928_MONOMER, MetaCyc_GHHJ_3387_MONOMER, MetaCyc_GHHJ_3505_MONOMER, PputW619_0803, PputW619_2050, PputW619_2196, PputW619_3344, PputW619_3456, PputW619_4582, PputW619_3997, PputW619_1984, PputW619_2007, MetaCyc_GHHJ_2030_MONOMER, MetaCyc_GHHJ_2053_MONOMER, PputW619_1982, PputW619_2011, MetaCyc_GHHJ_2028_MONOMER, PputW619_1946, MetaCyc_GHHJ_1990_MONOMER, PputW619_0780, PputW619_0781, MetaCyc_GHHJ_790_MONOMER, MetaCyc_GHHJ_791_MONOMER, PputW619_2028, MetaCyc_GHHJ_2074_MONOMER, PputW619_2026, PputW619_2027, MetaCyc_GHHJ_2073_MONOMER, PputW619_1019, MetaCyc_GHHJ_1030_MONOMER, PputW619_1021, PputW619_2255, PputW619_2296, PputW619_3089, PputW619_4526, MetaCyc_GHHJ_2301_MONOMER, MetaCyc_GHHJ_2342_MONOMER, MetaCyc_GHHJ_3132_MONOMER, MetaCyc_GHHJ_4591_MONOMER, MetaCyc_GHHJ_1032_MONOMER, PputW619_2195, PputW619_2627, PputW619_4530, PputW619_4906, PputW619_1017, PputW619_1653, PputW619_2629, PputW619_2707, MetaCyc_GHHJ_2751_MONOMER, PputW619_1020, MetaCyc_GHHJ_1031_MONOMER, PputW619_2704, MetaCyc_GHHJ_2748_MONOMER, PputW619_2705, MetaCyc_GHHJ_2749_MONOMER, PputW619_2703, MetaCyc_GHHJ_2747_MONOMER, PputW619_2708, PputW619_2709, PputW619_2710, MetaCyc_GHHJ_2754_MONOMER, MetaCyc_GHHJ_2753_MONOMER, PputW619_2596, PputW619_2597, PputW619_2365, MetaCyc_GHHJ_2411_MONOMER, PputW619_2012, MetaCyc_GHHJ_2058_MONOMER, PputW619_2010, MetaCyc_GHHJ_2056_MONOMER, MetaCyc_GHHJ_2057_MONOMER, PputW619_1983, PputW619_2008, MetaCyc_GHHJ_192_MONOMER, MetaCyc_GHHJ_213_MONOMER, MetaCyc_GHHJ_346_MONOMER, MetaCyc_GHHJ_599_MONOMER, MetaCyc_GHHJ_2029_MONOMER, MetaCyc_GHHJ_2044_MONOMER, MetaCyc_GHHJ_2054_MONOMER, MetaCyc_GHHJ_2094_MONOMER, MetaCyc_GHHJ_2303_MONOMER, MetaCyc_GHHJ_2332_MONOMER, MetaCyc_GHHJ_2739_MONOMER, MetaCyc_GHHJ_2861_MONOMER, MetaCyc_GHHJ_2916_MONOMER, MetaCyc_GHHJ_2938_MONOMER, MetaCyc_GHHJ_2970_MONOMER, MetaCyc_GHHJ_3155_MONOMER, MetaCyc_GHHJ_4539_MONOMER, MetaCyc_GHHJ_2076_MONOMER, MetaCyc_GHHJ_1480_MONOMER